GLUTATHIONE METABOLISM in an organism or community that the file does not name
Subsystem of AUG15_reduced_model_CF_ZeLa_P2_Bio145 (LewisLabUCSD/iCHO3K), a genome-scale metabolic model of an organism or community that the file does not name. It holds 17 reactions and 20 genes.

1. persulfide dioxygenase
   h2o + o2 + s-sulfanylglutathione → proton + reduced glutathione + sulfurous acid  (mitochondrion)
   Genes: Ethe1

2. glutathione peroxidase and catalase, mitochondria
   2 reduced glutathione + 3 hydrogen peroxide → 4 h2o + o2 + oxidized glutathione  (mitochondrion)
   Genes: Gpx4

3. glutathione:NAD+ oxidoreductase Glutamate metabolism EC:1.8.1.7
   nicotinamide adenine dinucleotide + 2 reduced glutathione ⇌ proton + nicotinamide adenine dinucleotide - reduced + oxidized glutathione  (mitochondrion)
   Genes: Gsr

4. glutathione peroxidase, mitochondria, EC 1.11.1.9
   2 reduced glutathione + hydrogen peroxide → 2 h2o + oxidized glutathione  (mitochondrion)
   Genes: Gpx4 or Prdx3 or Gpx1

5. glutathione peroxidase (e), EC 1.11.1.9
   hydrogen peroxide + 2 reduced glutathione → 2 h2o + oxidized glutathione  (extracellular space)
   Genes: Gpx3 or Gpx6 or Gpx7 or Gpx2 or Gpx1

6. gamma-glutamyltranspeptidase Glutathione metabolism EC:3.4.11.4
   h2o + reduced glutathione ⇌ cys gly c5h10n2o3s + l-glutamate(1-)  (extracellular space)
   Genes: (Ggt5 or Ggt1 or Ggt1 or Ggt7 or Ggt6) or ((Ggt5 or Ggt1 or Ggt1 or Ggt7 or Ggt6) and Ggt1)

7. alanyl aminopeptidase (cys-gly), EC 3.4.11.1, 3.4.11.2, 3.4.11.23
   h2o + cys gly c5h10n2o3s → glycine + l-cysteine  (cytosol)
   Genes: Anpep

8. Gamma-glutamylcysteine synthetase, EC 6.3.2.2
   atp c10h12n5o13p3 + l-glutamate(1-) + l-cysteine → proton + phosphate + adp c10h12n5o10p2 + gamma-l-glutamyl-l-cysteine  (cytosol)
   Genes: Gclc and Gclm

9. glutathione synthetase, EC 6.3.2.3
   atp c10h12n5o13p3 + glycine + gamma-l-glutamyl-l-cysteine → proton + reduced glutathione + phosphate + adp c10h12n5o10p2  (cytosol)
   Genes: Gss

10. glutathione peroxidase
   hydrogen peroxide + 2 reduced glutathione → 2 h2o + oxidized glutathione  (cytosol)
   Genes: Gpx2 or Gpx1 or Gpx4 or Gpx7

11. glutathione:NAD+ oxidoreductase Glutamate metabolism EC:1.8.1.7
   nicotinamide adenine dinucleotide + 2 reduced glutathione ⇌ proton + nicotinamide adenine dinucleotide - reduced + oxidized glutathione  (cytosol)
   Genes: Gsr

12. glutathione peroxidase and catalase
   3 hydrogen peroxide + 2 reduced glutathione → 4 h2o + o2 + oxidized glutathione  (cytosol)
   Genes: Gpx2 or Gpx1 or Gpx4 or Gpx7 or Cat

13. g-glutamyltransferase (e)
   l-alanine [cytosol] + reduced glutathione [cytosol] → cys gly c5h10n2o3s [extracellular space] + 5 l glutamyl l alanine c8h13n2o5 [extracellular space]
   Genes: Ggt1

14. gamma-glutamylcyclotransferase
   5 l glutamyl l alanine c8h13n2o5 [extracellular space] → l-alanine [cytosol] + 5-oxoproline [cytosol]
   Genes: Ggct

15. 5-Oxoproline amidohydrolase (ATP-hydrolysing) (ir)
   atp c10h12n5o13p3 + 2 h2o + 5-oxoproline → proton + l-glutamate(1-) + phosphate + adp c10h12n5o10p2  (cytosol)
   Genes: Oplah

16. gamma-glutamyltranspeptidase Glutathione metabolism EC:3.4.11.4
   h2o + reduced glutathione → l-glutamate(1-) + cys gly c5h10n2o3s  (cytosol)
   Genes: (Ggt5 or Ggt1 or Ggt1 or Ggt7 or Ggt6) or ((Ggt5 or Ggt1 or Ggt1 or Ggt7 or Ggt6) and Ggt1)

17. (5-L-Glutamyl)-L-amino-acid 5-glutamyltransferase (cyclizing), EC 2.3.2.4
   gamma-l-glutamyl-l-cysteine → l-cysteine + 5-oxoproline  (cytosol)
   Genes: Ggct